One subsystem of AGORA2 Staphylococcus aureus subsp aureus CIG1096, a genome-scale metabolic model of Staphylococcus aureus subsp aureus CIG1096, version 2.01: 22 reactions and 26 genes.

1. aldehyde dehydrogenase (aminoacetaldehyde, nad[c]), EC 1.2.1.3
   Aminoacetaldehyde + H2O + NAD+ <-> Glycine + 2 H+ + NADH  (cytosol)
   Genes: SACIG1096_RS16665 or SACIG1096_RS17570

2. acetoin dehydrogenase, EC 1.1.1.5
   (R)-Acetoin + NAD+ -> Diacetyl + H+ + NADH  (cytosol)
   Genes: SACIG1096_RS07635

3. 2-Oxogluterate synthase, EC 1.2.4.2, 1.8.1.4, 2.3.1.61
   CO2 + NADH + Succinyl-CoA -> 2-Oxoglutarate + CoA + NAD+  (cytosol)
   Genes: SACIG1096_RS13720 or SACIG1096_RS13715

4. alcohol dehydrogenase (glycerol), EC 1.1.1.1
   D-Glyceraldehyde + H+ + NADH <-> Glycerol + NAD+  (cytosol)
   Genes: SACIG1096_RS09915 or SACIG1096_RS07740

5. Dihydroxyacetone phosphotransferase, EC 2.7.1.121
   glycerone + Phosphoenolpyruvate -> Dihydroxyacetone phosphate + Pyruvate  (cytosol)
   Genes: SACIG1096_RS10140 or SACIG1096_RS10140 or SACIG1096_RS10135 or SACIG1096_RS10130

6. D-Lactate Dehydrogenase, EC 1.1.1.28
   D-lactate + NAD+ <-> H+ + NADH + Pyruvate  (cytosol)
   Genes: SACIG1096_RS06295 or SACIG1096_RS06125

7. pyruvate formate lyase, EC 2.3.1.54
   CoA + Pyruvate -> Acetyl-CoA + Formate  (cytosol)
   Genes: SACIG1096_RS08095 or SACIG1096_RS08100

8. acetaldehyde dehydrogenase (acetylating), EC 1.2.1.10
   Acetaldehyde + CoA + NAD+ <-> Acetyl-CoA + H+ + NADH  (cytosol)
   Genes: SACIG1096_RS07740

9. Acetyl-CoA:carbon-dioxide ligase (ADP-forming), EC 6.4.1.2
   Acetyl-CoA + Carboxybiotin-carboxyl-carrier protein -> Holocarboxylase (biotin covalent bound to Lys residue of apoC) + Malonyl-CoA  (cytosol)
   Genes: SACIG1096_RS15420 and SACIG1096_RS15425

10. phosphotransacetylase, EC 2.3.1.8
   Acetyl-CoA + phosphate <-> Acetyl phosphate + CoA  (cytosol)
   Genes: SACIG1096_RS09830

11. acetate kinase, EC 2.7.2.1
   Acetate + ATP <-> Acetyl phosphate + ADP  (cytosol)
   Genes: SACIG1096_RS15475

12. acylphosphatase (2), EC 3.6.1.7
   Acetyl phosphate + H2O -> Acetate + H+ + phosphate  (cytosol)
   Genes: SACIG1096_RS13675

13. pyruvate oxidase, EC 1.2.2.2
   H2O + Pyruvate + Ubiquinone-8 -> Acetate + CO2 + Ubiquinol-8  (cytosol)
   Genes: SACIG1096_RS06195 or SACIG1096_RS06195

14. pyruvate decarboxylase, EC 4.1.1.1
   H+ + Pyruvate -> Acetaldehyde + CO2  (cytosol)
   Genes: SACIG1096_RS07925

15. Hydroxyacylglutathione Hydrolase, EC 3.1.2.6
   H2O + (R)-S-lactoylglutathionate(1-) -> Reduced glutathione + H+ + D-lactate  (cytosol)
   Genes: SACIG1096_RS14665

16. D-Lactate dehydrogenase irreversible, EC 1.1.2.4, 1.1.2.5
   2 Ferricytochrome c + D-lactate -> 2 Ferrocytochrome C + 2 H+ + Pyruvate  (cytosol)
   Genes: SACIG1096_RS06295 or SACIG1096_RS06125

17. D-lactate dehydrogenase, EC 1.1.2.4
   D-lactate + Ubiquinone-8 -> Pyruvate + Ubiquinol-8  (cytosol)
   Genes: SACIG1096_RS06295 or SACIG1096_RS06125

18. Lactaldehyde Dehydrogenase, EC 1.2.1.22
   H2O + (S)-lactaldehyde + NAD+ -> 2 H+ + L-lactate + NADH  (cytosol)
   Genes: SACIG1096_RS07830

19. L-Lactate dehydrogenase, irreversible
   2 Ferricytochrome c + L-lactate -> 2 Ferrocytochrome C + 2 H+ + Pyruvate  (cytosol)
   Genes: SACIG1096_RS06515 or SACIG1096_RS08170

20. L-Lactate dehydrogenase (ubiquinone), EC 1.1.2.3
   L-lactate + Ubiquinone-8 -> Pyruvate + Ubiquinol-8  (cytosol)
   Genes: SACIG1096_RS08170 or SACIG1096_RS06515

21. L-Lactate dehydrogenase (menaquinone), EC 1.1.2.3
   L-lactate + Menaquinone 8 -> Menaquinol 8 + Pyruvate  (cytosol)
   Genes: SACIG1096_RS08170 or SACIG1096_RS06515

22. Malic Enzyme (NADP), EC 1.1.1.40
   L-malate + NADP+ -> CO2 + NADPH + Pyruvate  (cytosol)
   Genes: SACIG1096_RS15430

Genes: SACIG1096_RS16665, SACIG1096_RS17570, SACIG1096_RS07740, SACIG1096_RS15420, SACIG1096_RS15425, SACIG1096_RS15475, SACIG1096_RS07635, SACIG1096_RS13675, SACIG1096_RS13720, SACIG1096_RS13715, SACIG1096_RS09915, SACIG1096_RS10140, SACIG1096_RS10135, SACIG1096_RS10130, SACIG1096_RS06295, SACIG1096_RS06125, SACIG1096_RS14665, SACIG1096_RS07830, SACIG1096_RS06515, SACIG1096_RS08170, SACIG1096_RS15430, SACIG1096_RS08095, SACIG1096_RS08100, SACIG1096_RS06195, SACIG1096_RS09830, SACIG1096_RS07925

Subsystem: Pyruvate metabolism